# Biosynthesis of amino acids - Nodularia spumigena
KEGG pathway nsp01230
Organism: Nodularia spumigena (Prokaryotes > Bacteria > Cyanobacteriota > Nodularia)
Projected from a reference pathway through KEGG orthologs, so not all of it need apply to this organism.
Class: Pathway map

This map presents a modular architecture of the biosynthesis pathways of twenty amino acids, which may be viewed as consisting of the core part and its extensions. The core part is the KEGG module for conversion of three-carbon compounds from glyceraldehyde-3P to pyruvate, together with the pathways around serine and glycine. This KEGG module is the most conserved one in the KEGG MODULE database and is found in almost all the completely sequenced genomes. The extensions are the pathways containing the reaction modules RM001, RM033, RM032, and RM002 for biosynthesis of branched-chain amino acids (left) and basic amino acids (bottom), and the pathways for biosynthesis of histidine and aromatic amino acids (top right). It is interesting to note that the so-called essential amino acids that cannot be synthesized in human and other organisms generally appear in these extensions. Furthermore, the bottom extension of basic amino acids appears to be most divergent containing multiple pathways for lysine biosynthesis and multiple gene sets for arginine biosynthesis.

## Proline biosynthesis, glutamate => proline (module M00015, complete in this genome)
1) L-Glutamate => L-Glutamyl 5-phosphate. ATP + L-Glutamate <=> ADP + L-Glutamyl 5-phosphate (R00239, EC 2.7.2.11). Catalysed by glutamate 5-kinase: proB (BMF81_04542).
2) L-Glutamyl 5-phosphate => L-Glutamate 5-semialdehyde. L-Glutamate 5-semialdehyde + Orthophosphate + NADP+ <=> L-Glutamyl 5-phosphate + NADPH + H+ (R03313, EC 1.2.1.41). Catalysed by glutamate-5-semialdehyde dehydrogenase: proA (BMF81_01659), proA_2 (BMF81_04524).
3) L-Glutamate 5-semialdehyde => (S)-1-Pyrroline-5-carboxylate. L-Glutamate 5-semialdehyde <=> (S)-1-Pyrroline-5-carboxylate + H2O (R03314). Non-enzymatic.
4) (S)-1-Pyrroline-5-carboxylate => L-Proline. L-Proline + NADP+ <=> (S)-1-Pyrroline-5-carboxylate + NADPH + H+ (R01251, EC 1.5.1.2). Catalysed by pyrroline-5-carboxylate reductase: proC (BMF81_00927), proC_2 (BMF81_03514).

## Cysteine biosynthesis, serine => cysteine (module M00021, complete in this genome)
1) L-Serine => O-Acetyl-L-serine. L-Serine + Acetyl-CoA <=> O-Acetyl-L-serine + CoA (R00586, EC 2.3.1.30). Catalysed by serine O-acetyltransferase: cysE (BMF81_04502).
2) O-Acetyl-L-serine + Hydrogen sulfide => L-Cysteine. O-Acetyl-L-serine + Hydrogen sulfide <=> L-Cysteine + Acetate (R00897, EC 2.5.1.47). Catalysed by cysteine synthase: cysK (BMF81_01090), cysK_2 (BMF81_04039).

## Valine/isoleucine biosynthesis, pyruvate => valine / 2-oxobutanoate => isoleucine (module M00019, partly present)
1) Pyruvate => (S)-2-Acetolactate. (S)-2-Acetolactate + CO2 <=> 2 Pyruvate (R00226, EC 2.2.1.6). Catalysed by acetolactate synthase I/II/III large subunit: ilvB (BMF81_00125), ilvB_2 (BMF81_03039).
2) (S)-2-Acetolactate <=> 3-Hydroxy-3-methyl-2-oxobutanoic acid (R05071, EC 1.1.1.86). Catalysed by ketol-acid reductoisomerase: ilvC (BMF81_00654).
3) 3-Hydroxy-3-methyl-2-oxobutanoic acid => (R)-2,3-Dihydroxy-3-methylbutanoate. (R)-2,3-Dihydroxy-3-methylbutanoate + NADP+ <=> 3-Hydroxy-3-methyl-2-oxobutanoic acid + NADPH + H+ (R04440, EC 1.1.1.86). Catalysed by ketol-acid reductoisomerase: ilvC.
* Alternative to steps 2-3: (S)-2-Acetolactate => (R)-2,3-Dihydroxy-3-methylbutanoate. (R)-2,3-Dihydroxy-3-methylbutanoate + NADP+ <=> (S)-2-Acetolactate + NADPH + H+ (R04439, EC 1.1.1.86). Catalysed by ketol-acid reductoisomerase: ilvC.
4) (R)-2,3-Dihydroxy-3-methylbutanoate => 3-Methyl-2-oxobutanoic acid. (R)-2,3-Dihydroxy-3-methylbutanoate <=> 3-Methyl-2-oxobutanoic acid + H2O (R04441, EC 4.2.1.9). Catalysed by dihydroxy-acid dehydratase: ilvD (BMF81_03593).
5) 3-Methyl-2-oxobutanoic acid <=> L-Valine. Reaction R01214. No gene is listed for this step.
6) New starting compound: 2-Oxobutanoate => (S)-2-Aceto-2-hydroxybutanoate. Pyruvate + 2-Oxobutanoate <=> (S)-2-Aceto-2-hydroxybutanoate + CO2 (R08648, EC 2.2.1.6). Catalysed by acetolactate synthase I/II/III large subunit: ilvB, ilvB_2.
7) (S)-2-Aceto-2-hydroxybutanoate <=> (R)-3-Hydroxy-3-methyl-2-oxopentanoate (R05069, EC 1.1.1.86). Catalysed by ketol-acid reductoisomerase: ilvC.
8) (R)-3-Hydroxy-3-methyl-2-oxopentanoate => (R)-2,3-Dihydroxy-3-methylpentanoate. (R)-2,3-Dihydroxy-3-methylpentanoate + NADP+ <=> (R)-3-Hydroxy-3-methyl-2-oxopentanoate + NADPH + H+ (R05068, EC 1.1.1.86). Catalysed by ketol-acid reductoisomerase: ilvC.
9) (R)-2,3-Dihydroxy-3-methylpentanoate => (S)-3-Methyl-2-oxopentanoic acid. (R)-2,3-Dihydroxy-3-methylpentanoate <=> (S)-3-Methyl-2-oxopentanoic acid + H2O (R05070, EC 4.2.1.9). Catalysed by dihydroxy-acid dehydratase: ilvD.
10) (S)-3-Methyl-2-oxopentanoic acid <=> L-Isoleucine. Reaction R02199. No gene is listed for this step.

## Lysine biosynthesis, DAP aminotransferase pathway, aspartate => lysine (module M00527, partly present)
1) L-Aspartate => 4-Phospho-L-aspartate. Reaction R00480. No gene is listed for this step.
2) 4-Phospho-L-aspartate => L-Aspartate 4-semialdehyde. L-Aspartate 4-semialdehyde + Orthophosphate + NADP+ <=> 4-Phospho-L-aspartate + NADPH + H+ (R02291, EC 1.2.1.11). Catalysed by aspartate-semialdehyde dehydrogenase: BMF81_03372.
3) L-Aspartate 4-semialdehyde => (2S,4S)-4-Hydroxy-2,3,4,5-tetrahydrodipicolinate. L-Aspartate 4-semialdehyde + Pyruvate <=> (2S,4S)-4-Hydroxy-2,3,4,5-tetrahydrodipicolinate + H2O (R10147, EC 4.3.3.7). Catalysed by 4-hydroxy-tetrahydrodipicolinate synthase: dapA (BMF81_03371).
4) (2S,4S)-4-Hydroxy-2,3,4,5-tetrahydrodipicolinate => 2,3,4,5-Tetrahydrodipicolinate. 2,3,4,5-Tetrahydrodipicolinate + NAD+ + H2O <=> (2S,4S)-4-Hydroxy-2,3,4,5-tetrahydrodipicolinate + NADH + H+ (R04198, EC 1.17.1.8). Catalysed by 4-hydroxy-tetrahydrodipicolinate reductase: dapB (BMF81_03910). Alternatively: 2,3,4,5-Tetrahydrodipicolinate + NADP+ + H2O <=> (2S,4S)-4-Hydroxy-2,3,4,5-tetrahydrodipicolinate + NADPH + H+ (R04199, EC 1.17.1.8). Catalysed by 4-hydroxy-tetrahydrodipicolinate reductase: dapB.
5) 2,3,4,5-Tetrahydrodipicolinate => LL-2,6-Diaminoheptanedioate. LL-2,6-Diaminoheptanedioate + 2-Oxoglutarate <=> 2,3,4,5-Tetrahydrodipicolinate + L-Glutamate + H2O (R07613, EC 2.6.1.83). Catalysed by LL-diaminopimelate aminotransferase: BMF81_03613.
6) LL-2,6-Diaminoheptanedioate <=> meso-2,6-Diaminoheptanedioate (R02735, EC 5.1.1.7). Catalysed by diaminopimelate epimerase: dapF (BMF81_00208).
7) meso-2,6-Diaminoheptanedioate => L-Lysine. Reaction R00451. No gene is listed for this step.

## Pentose phosphate pathway, non-oxidative phase, fructose-6P => ribose-5P (module M00007, partly present)
1) D-Fructose 6-phosphate + D-Glyceraldehyde 3-phosphate <=> D-Erythrose 4-phosphate + D-Xylulose 5-phosphate (R01067, EC 2.2.1.1). Catalysed by transketolase: tktA (BMF81_04146).
2) D-Erythrose 4-phosphate + D-Fructose 6-phosphate <=> Sedoheptulose 7-phosphate + D-Glyceraldehyde 3-phosphate. Reaction R08575. No gene is listed for this step.
3) Sedoheptulose 7-phosphate + D-Glyceraldehyde 3-phosphate <=> D-Ribose 5-phosphate + D-Xylulose 5-phosphate (R01641, EC 2.2.1.1). Catalysed by transketolase: tktA.
4) D-Xylulose 5-phosphate <=> D-Ribulose 5-phosphate. D-Ribulose 5-phosphate <=> D-Xylulose 5-phosphate (R01529, EC 5.1.3.1). Catalysed by ribulose-phosphate 3-epimerase: rpe (BMF81_00121).
5) D-Ribulose 5-phosphate <=> D-Ribose 5-phosphate. Reaction R01056. No gene is listed for this step.

## Threonine biosynthesis, aspartate => homoserine => threonine (module M00018, partly present)
1) L-Aspartate => 4-Phospho-L-aspartate. Reaction R00480. No gene is listed for this step.
2) 4-Phospho-L-aspartate => L-Aspartate 4-semialdehyde. Reaction R02291 (BMF81_03372), as in step 2 of module M00527.
3) L-Aspartate 4-semialdehyde => L-Homoserine. Reaction R01773 or R01775. No gene is listed for this step.
4) L-Homoserine => O-Phospho-L-homoserine. ATP + L-Homoserine <=> ADP + O-Phospho-L-homoserine (R01771, EC 2.7.1.39). Catalysed by homoserine kinase: BMF81_01608.
5) O-Phospho-L-homoserine => L-Threonine. O-Phospho-L-homoserine + H2O <=> L-Threonine + Orthophosphate (R01466, EC 4.2.3.1). Catalysed by threonine synthase: thrC (BMF81_04273).

## Further reactions
* N-Succinyl-2-L-amino-6-oxoheptanedioate => N-Succinyl-LL-2,6-diaminoheptanedioate. N-Succinyl-LL-2,6-diaminoheptanedioate + 2-Oxoglutarate <=> N-Succinyl-2-L-amino-6-oxoheptanedioate + L-Glutamate (R04475, EC 2.6.1.17). Catalysed by acetylornithine/N-succinyldiaminopimelate aminotransferase: argD (BMF81_02669).
* L-Homocysteine => L-Methionine. 5-Methyltetrahydrofolate + L-Homocysteine <=> Tetrahydrofolate + L-Methionine (R00946, EC 2.1.1.13). Catalysed by 5-methyltetrahydrofolate--homocysteine methyltransferase: metH (BMF81_01123).
* N-Acetyl-L-glutamate => N-Acetyl-L-glutamate 5-phosphate. ATP + N-Acetyl-L-glutamate <=> ADP + N-Acetyl-L-glutamate 5-phosphate (R02649, EC 2.7.2.8). Catalysed by acetylglutamate kinase: argB (BMF81_03115).
* N-Acetyl-L-glutamate 5-semialdehyde => N-Acetylornithine. N-Acetylornithine + 2-Oxoglutarate <=> N-Acetyl-L-glutamate 5-semialdehyde + L-Glutamate (R02283, EC 2.6.1.11). Catalysed by acetylornithine/N-succinyldiaminopimelate aminotransferase: argD.
* L-Citrulline + L-Aspartate => N-(L-Arginino)succinate. ATP + L-Citrulline + L-Aspartate <=> AMP + Diphosphate + N-(L-Arginino)succinate (R01954, EC 6.3.4.5). Catalysed by argininosuccinate synthase: argG (BMF81_01238).
* Phosphoenolpyruvate + D-Erythrose 4-phosphate => 2-Dehydro-3-deoxy-D-arabino-heptonate 7-phosphate. Phosphoenolpyruvate + D-Erythrose 4-phosphate + H2O <=> 2-Dehydro-3-deoxy-D-arabino-heptonate 7-phosphate + Orthophosphate (R01826, EC 2.5.1.54). Catalysed by 3-deoxy-7-phosphoheptulonate synthase: aroF (BMF81_02515); 3-deoxy-7-phosphoheptulonate synthase: aroA (BMF81_02510).
* 5-O-(1-Carboxyvinyl)-3-phosphoshikimate => Chorismate. 5-O-(1-Carboxyvinyl)-3-phosphoshikimate <=> Chorismate + Orthophosphate (R01714, EC 4.2.3.5). Catalysed by chorismate synthase: aroC (BMF81_04523).
* 3-Phospho-D-glycerate <=> 2-Phospho-D-glycerate. 2-Phospho-D-glycerate <=> 3-Phospho-D-glycerate (R01518, EC 5.4.2.12). Catalysed by 2,3-bisphosphoglycerate-independent phosphoglycerate mutase: gpmI (BMF81_01535).
* 2-Phospho-D-glycerate <=> Phosphoenolpyruvate. 2-Phospho-D-glycerate <=> Phosphoenolpyruvate + H2O (R00658, EC 4.2.1.11). Catalysed by enolase 1/2/3: eno (BMF81_01042).
* Phosphoenolpyruvate => Pyruvate. ATP + Pyruvate <=> ADP + Phosphoenolpyruvate (R00200, EC 2.7.1.40). Catalysed by pyruvate kinase: pyk (BMF81_03187).
* L-Threonine => 2-Oxobutanoate. L-Threonine <=> 2-Oxobutanoate + Ammonia (R00996, EC 4.3.1.19). Catalysed by threonine dehydratase: ilvA (BMF81_00553).
* L-Methionine => S-Adenosyl-L-methionine. Orthophosphate + Diphosphate + S-Adenosyl-L-methionine <=> ATP + L-Methionine + H2O (R00177, EC 2.5.1.6). Catalysed by S-adenosylmethionine synthetase: metK (BMF81_00849).
* Chorismate => Anthranilate. Chorismate + Ammonia <=> Anthranilate + Pyruvate + H2O (R00985, EC 4.1.3.27). Catalysed by anthranilate synthase component II: trpG (BMF81_02767).
* Chorismate => Anthranilate. Chorismate + L-Glutamine <=> Anthranilate + Pyruvate + L-Glutamate (R00986, EC 4.1.3.27). Catalysed by anthranilate synthase component II: trpG.
* N-(5-Phospho-D-ribosyl)anthranilate <=> 1-(2-Carboxyphenylamino)-1-deoxy-D-ribulose 5-phosphate (R03509, EC 5.3.1.24). Catalysed by phosphoribosylanthranilate isomerase: trpF (BMF81_00458).
* 1-(2-Carboxyphenylamino)-1-deoxy-D-ribulose 5-phosphate => Indoleglycerol phosphate. 1-(2-Carboxyphenylamino)-1-deoxy-D-ribulose 5-phosphate <=> Indoleglycerol phosphate + CO2 + H2O (R03508, EC 4.1.1.48). Catalysed by indole-3-glycerol phosphate synthase: trpC (BMF81_03714), trpC_2 (BMF81_03941).
* 3-Phospho-D-glycerate <=> 3-Phosphonooxypyruvate. 3-Phospho-D-glycerate + NAD+ <=> 3-Phosphonooxypyruvate + NADH + H+ (R01513, EC 1.1.1.95). Catalysed by D-3-phosphoglycerate dehydrogenase / 2-oxoglutarate reductase: serA (BMF81_00559).
* Chorismate <=> Prephenate (R01715, EC 5.4.99.5). Catalysed by chorismate mutase: aroH (BMF81_03193).
* Isocitrate => 2-Oxoglutarate. Isocitrate + NADP+ <=> 2-Oxoglutarate + CO2 + NADPH + H+ (R00267, EC 1.1.1.42). Catalysed by isocitrate dehydrogenase: icd (BMF81_02215).
* D-Ribose 5-phosphate => 5-Phospho-alpha-D-ribose 1-diphosphate. ATP + D-Ribose 5-phosphate <=> AMP + 5-Phospho-alpha-D-ribose 1-diphosphate (R01049, EC 2.7.6.1). Catalysed by ribose-phosphate pyrophosphokinase: prsA_3 (BMF81_04497).
* 5-Phospho-alpha-D-ribose 1-diphosphate => 1-(5-Phospho-D-ribosyl)-ATP. 1-(5-Phospho-D-ribosyl)-ATP + Diphosphate <=> ATP + 5-Phospho-alpha-D-ribose 1-diphosphate (R01071, EC 2.4.2.17). Catalysed by ATP phosphoribosyltransferase: hisG (BMF81_03602).
* N-(5'-Phospho-D-1'-ribulosylformimino)-5-amino-1-(5''-phospho-D-ribosyl)-4-imidazolecarboxamide => D-erythro-1-(Imidazol-4-yl)glycerol 3-phosphate. N-(5'-Phospho-D-1'-ribulosylformimino)-5-amino-1-(5''-phospho-D-ribosyl)-4-imidazolecarboxamide + L-Glutamine <=> D-erythro-1-(Imidazol-4-yl)glycerol 3-phosphate + 1-(5'-Phosphoribosyl)-5-amino-4-imidazolecarboxamide + L-Glutamate (R04558, EC 4.3.2.10). Catalysed by imidazole glycerol-phosphate synthase subunit HisF: hisF (BMF81_03653); imidazole glycerol-phosphate synthase subunit HisH: hisH (BMF81_01871).
* D-erythro-1-(Imidazol-4-yl)glycerol 3-phosphate => 3-(Imidazol-4-yl)-2-oxopropyl phosphate. D-erythro-1-(Imidazol-4-yl)glycerol 3-phosphate <=> 3-(Imidazol-4-yl)-2-oxopropyl phosphate + H2O (R03457, EC 4.2.1.19). Catalysed by imidazoleglycerol-phosphate dehydratase: hisB (BMF81_03104).
* 3-Methyl-2-oxobutanoic acid => alpha-Isopropylmalate. alpha-Isopropylmalate + CoA <=> Acetyl-CoA + 3-Methyl-2-oxobutanoic acid + H2O (R01213, EC 2.3.3.13). Catalysed by 2-isopropylmalate synthase: leuA (BMF81_02825), leuA_2 (BMF81_04581).
* L-Glutamate => L-Glutamine. ATP + L-Glutamate + Ammonia <=> ADP + Orthophosphate + L-Glutamine (R00253, EC 6.3.1.2). Catalysed by glutamine synthetase: glnA (BMF81_00766).
* Glycine <=> L-Serine. 5,10-Methylenetetrahydrofolate + Glycine + H2O <=> Tetrahydrofolate + L-Serine (R00945, EC 2.1.2.1). Catalysed by glycine hydroxymethyltransferase: glyA (BMF81_01227).
* L-Serine => Pyruvate. L-Serine <=> Pyruvate + Ammonia (R00220, EC 4.3.1.19). Catalysed by threonine dehydratase: ilvA.
* (S)-1-Pyrroline-5-carboxylate => L-Proline. L-Proline + NAD+ <=> (S)-1-Pyrroline-5-carboxylate + NADH + H+ (R01248, EC 1.5.1.2). Catalysed by pyrroline-5-carboxylate reductase: proC, proC_2.
* O-Phospho-L-serine => L-Cysteine. O-Phospho-L-serine + Hydrogen sulfide <=> L-Cysteine + Orthophosphate (R07274, EC 2.5.1.47). Catalysed by cysteine synthase: cysK, cysK_2.

## Modules complete in this genome
* Cysteine biosynthesis, serine => cysteine (M00021)
* PRPP biosynthesis, ribose-5P => PRPP (M00005)
* Proline biosynthesis, glutamate => proline (M00015)
